One subsystem of AGORA2 Bacillus thuringiensis serovar thuringiensis str IS5056, a genome-scale metabolic model of Bacillus thuringiensis serovar thuringiensis str IS5056, version 2.01: 14 reactions and 21 genes.

1. Acetyl Coenzyme A C-Acetyltransferase, EC 2.3.1.9
   2 Acetyl-CoA <=> Acetoacetyl-CoA + CoA  (cytosol)
   Genes: H175_RS27135 or (H175_RS20315 or H175_RS18085 or H175_RS25555) or (H175_RS20315 or H175_RS18085 or H175_RS25555)

2. anthranilate synthase, EC 4.1.3.27
   chorismate + L-glutamine => anthranilate + L-glutamate + H+ + Pyruvate  (cytosol)
   Genes: 1286404.3.1203_1.peg or 1286404.3.1204_2.peg

3. anthranilate phosphoribosyltransferase, EC 2.4.2.18
   anthranilate + 5-Phospho-alpha-D-ribose 1-diphosphate => Diphosphate + N-(5-Phospho-D-ribosyl)anthranilate  (cytosol)
   Genes: 1286404.3.1205_5.peg

4. phosphoribosylanthranilate isomerase, EC 5.3.1.24
   N-(5-Phospho-D-ribosyl)anthranilate <=> 1-(2-Carboxyphenylamino)-1-deoxy-D-ribulose 5-phosphate  (cytosol)
   Genes: 1286404.3.1207_6.peg

5. indole-3-glycerol-phosphate synthase, EC 4.1.1.48
   1-(2-Carboxyphenylamino)-1-deoxy-D-ribulose 5-phosphate + H+ => C-(3-Indolyl)-glycerol 3-phosphate + CO2 + H2O  (cytosol)
   Genes: 1286404.3.1206_9.peg

6. tryptophan synthase (indoleglycerol phosphate), EC 4.2.1.20
   C-(3-Indolyl)-glycerol 3-phosphate + L-serine => Glyceraldehyde 3-phosphate + H2O + L-tryptophan  (cytosol)
   Genes: 1286404.3.1208_11.peg or 1286404.3.1209_10.peg

7. (1S,2R)-1-C-(indol-3-yl)glycerol 3-phosphate, EC 4.2.1.20
   C-(3-Indolyl)-glycerol 3-phosphate <=> Glyceraldehyde 3-phosphate + Indole  (cytosol)
   Genes: H175_RS06265 and H175_RS06260

8. tryptophan synthase (indole), EC 4.2.1.122, 4.2.1.20
   Indole + L-serine => H2O + L-tryptophan  (cytosol)
   Genes: H175_RS06265 and H175_RS06260

9. Tryptophan 2-monooxygenase, EC 1.13.12.3
   O2 + L-tryptophan => CO2 + H2O + Indole-3-acetamide  (cytosol)
   Genes: H175_RS10190 or H175_RS09730

10. L-Tryptophan:Oxygen 2, 3-Oxidoreductase (Decyclizing), EC 1.13.11.11, 1.13.11.52
   O2 + L-tryptophan => N-formyl-L-kynurenine  (cytosol)
   Genes: H175_RS14005

11. N-Formyl-L-Kynurenine Amidohydrolase, EC 3.5.1.9
   N-formyl-L-kynurenine + H2O => L-kynurenine + Formate + H+  (cytosol)
   Genes: H175_RS14010

12. Kynurenine 3-Monooxygenase, EC 1.14.13.9
   L-kynurenine + H+ + NADPH + O2 => H2O + 3-hydroxy-L-kynurenine + NADP+  (cytosol)
   Genes: H175_RS13915

13. 3-Hydroxy-L-Kynurenine Hydrolase, EC 3.7.1.3
   H2O + 3-hydroxy-L-kynurenine => 3-hydroxyanthranilate + L-alanine  (cytosol)
   Genes: H175_RS14015

14. anthranilate synthase 2, EC 4.1.3.27
   chorismate + Ammonium => anthranilate + H2O + H+ + Pyruvate  (cytosol)
   Genes: H175_RS06240 and H175_RS06235

Subsystem: Tryptophan metabolism